A KEGG organism pathway
Organism: Shewanella sp. ANA-3 (Prokaryotes > Bacteria > other Gammaproteobacteria > Shewanella)
The steps and any description are KEGG's general ones. This genome's genes are matched to them by orthology.

Reaction sequence 1:
1. Pantothenate => D-4'-Phosphopantothenate. ATP + Pantothenate <=> ADP + D-4'-Phosphopantothenate (R03018, EC 2.7.1.33). Catalysed by type I pantothenate kinase: Shewana3_0184.
2. D-4'-Phosphopantothenate => (R)-4'-Phosphopantothenoyl-L-cysteine. CTP + D-4'-Phosphopantothenate + L-Cysteine <=> CMP + Diphosphate + (R)-4'-Phosphopantothenoyl-L-cysteine (R04231, EC 6.3.2.5). Catalysed by phosphopantothenoylcysteine decarboxylase / phosphopantothenate---cysteine ligase: Shewana3_3771.
3. (R)-4'-Phosphopantothenoyl-L-cysteine => Pantetheine 4'-phosphate. (R)-4'-Phosphopantothenoyl-L-cysteine <=> Pantetheine 4'-phosphate + CO2 (R03269, EC 4.1.1.36). Catalysed by phosphopantothenoylcysteine decarboxylase / phosphopantothenate---cysteine ligase: Shewana3_3771.
4. Pantetheine 4'-phosphate <=> Dephospho-CoA. ATP + Pantetheine 4'-phosphate <=> Diphosphate + Dephospho-CoA (R03035, EC 2.7.7.3). Catalysed by pantetheine-phosphate adenylyltransferase: Shewana3_4091.
5. Dephospho-CoA => CoA. ATP + Dephospho-CoA <=> ADP + CoA (R00130, EC 2.7.1.24). Catalysed by dephospho-CoA kinase: Shewana3_0416.

Reaction sequence 2:
1. L-Valine <=> 3-Methyl-2-oxobutanoic acid. L-Valine + 2-Oxoglutarate <=> 3-Methyl-2-oxobutanoic acid + L-Glutamate (R01214, EC 2.6.1.42). Catalysed by branched-chain amino acid aminotransferase: Shewana3_3830.
2. 3-Methyl-2-oxobutanoic acid => 2-Dehydropantoate. 5,10-Methylenetetrahydrofolate + 3-Methyl-2-oxobutanoic acid + H2O <=> Tetrahydrofolate + 2-Dehydropantoate (R01226, EC 2.1.2.11). Catalysed by 3-methyl-2-oxobutanoate hydroxymethyltransferase: Shewana3_3408.
3. 2-Dehydropantoate <=> (R)-Pantoate. (R)-Pantoate + NADP+ <=> 2-Dehydropantoate + NADPH + H+ (R02472, EC 1.1.1.169). Catalysed by 2-dehydropantoate 2-reductase: Shewana3_0780.
4. New starting compound: L-Aspartate => beta-Alanine. L-Aspartate <=> beta-Alanine + CO2 (R00489, EC 4.1.1.11). Catalysed by aspartate 1-decarboxylase: Shewana3_2686.
5. (R)-Pantoate + beta-Alanine => Pantothenate. ATP + (R)-Pantoate + beta-Alanine <=> AMP + Diphosphate + Pantothenate (R02473, EC 6.3.2.1). Catalysed by pantoate--beta-alanine ligase: Shewana3_3409.

Further reactions:
Pantetheine 4'-phosphate <=> Dephospho-CoA. Dephospho-CoA + H2O <=> Pantetheine 4'-phosphate + AMP (R03036, EC 3.6.1.9). Catalysed by nucleoside triphosphate diphosphatase: Shewana3_1114.
CoA + Apo-[acyl-carrier protein] => Acyl-carrier protein + Adenosine 3',5'-bisphosphate. CoA + Apo-[acyl-carrier protein] <=> Adenosine 3',5'-bisphosphate + Acyl-carrier protein (R01625, EC 2.7.8.7, 2.7.8.-). Catalysed by holo-[acyl-carrier protein] synthase: Shewana3_3022; 4'-phosphopantetheinyl transferase: Shewana3_2838.
Acyl-carrier protein => Pantetheine 4'-phosphate + Apo-[acyl-carrier protein]. Acyl-carrier protein + H2O <=> Pantetheine 4'-phosphate + Apo-[acyl-carrier protein] (R01623, EC 3.1.4.14). Catalysed by acyl carrier protein phosphodiesterase: Shewana3_1432.
Pyruvate => (S)-2-Acetolactate. (S)-2-Acetolactate + CO2 <=> 2 Pyruvate (R00226, EC 2.2.1.6). Catalysed by acetolactate synthase I/II/III large subunit: Shewana3_0356, Shewana3_2269; acetolactate synthase I/III small subunit: Shewana3_2270; acetolactate synthase II small subunit: Shewana3_0357.
(S)-2-Acetolactate => (R)-2,3-Dihydroxy-3-methylbutanoate. (R)-2,3-Dihydroxy-3-methylbutanoate + NADP+ <=> (S)-2-Acetolactate + NADPH + H+ (R04439, EC 1.1.1.86). Catalysed by ketol-acid reductoisomerase: Shewana3_0355.
(R)-2,3-Dihydroxy-3-methylbutanoate => 3-Methyl-2-oxobutanoic acid. (R)-2,3-Dihydroxy-3-methylbutanoate <=> 3-Methyl-2-oxobutanoic acid + H2O (R04441, EC 4.2.1.9). Catalysed by dihydroxy-acid dehydratase: Shewana3_0358.
Pantetheine => Pantetheine 4'-phosphate. ATP + Pantetheine <=> ADP + Pantetheine 4'-phosphate (R02971, EC 2.7.1.33). Catalysed by type I pantothenate kinase: Shewana3_0184.
N-((R)-Pantothenoyl)-L-cysteine => (R)-4'-Phosphopantothenoyl-L-cysteine. ATP + N-((R)-Pantothenoyl)-L-cysteine <=> ADP + (R)-4'-Phosphopantothenoyl-L-cysteine (R04391, EC 2.7.1.33). Catalysed by type I pantothenate kinase: Shewana3_0184.

Compounds on the reference map, across all species:
CoA; Pyruvate; L-Aspartate; Adenosine 3',5'-bisphosphate; L-Cysteine; beta-Alanine; Uracil; 3-Methyl-2-oxobutanoic acid; L-Valine; Acyl-carrier protein; 5,6-Dihydrouracil; (R)-Pantoate; Spermine; Pantetheine; Pantothenate; Dephospho-CoA; 2-Dehydropantoate; (R)-4-Dehydropantoate; (R)-3,3-Dimethylmalate; Pantetheine 4'-phosphate; 3-Ureidopropionate; D-4'-Phosphopantothenate; Apo-[acyl-carrier protein]; N-((R)-Pantothenoyl)-L-cysteine; (R)-2,3-Dihydroxy-3-methylbutanoate; (R)-4'-Phosphopantothenoyl-L-cysteine; 3-Aminopropanal; Pantothenol; (S)-2-Acetolactate; (R)-4-Phosphopantoate

Name of this pathway: Pantothenate and CoA biosynthesis - Shewanella sp. ANA-3
KEGG pathway shn00770
Class: Metabolism > Metabolism of cofactors and vitamins

Modules complete in this genome:
Valine/isoleucine biosynthesis, pyruvate => valine / 2-oxobutanoate => isoleucine (M00019)
Coenzyme A biosynthesis, pantothenate => CoA (M00120)

Related pathways:
Glycolysis / Gluconeogenesis; Pyrimidine metabolism; Alanine, aspartate and glutamate metabolism; Cysteine and methionine metabolism; Arginine and proline metabolism; beta-Alanine metabolism; Propanoate metabolism
